Aminosugar metabolism in Raoultella ornithinolytica B6
Subsystem of AGORA2 Raoultella ornithinolytica B6, a genome-scale metabolic model of Raoultella ornithinolytica B6, version 2.01. It holds 14 reactions and 15 genes.

reaction | equation | compartment | EC | gene rule | PMID
ACNML: N-Acetylneuraminate lyase | N-acetylneuraminate → N-acetyl-D-mannosamine + Pyruvate | cytosol | 4.1.3.3 | BN1645_RS22465 | -
AMANK: N-Acetyl-D-Mannosamine Kinase | N-acetyl-D-mannosamine + ATP → N-acetyl-D-mannosamine 6-phosphate(2-) + ADP + H+ | cytosol | 2.7.1.60 | BN1645_RS22480 or BN1645_RS00445 | -
AMANAPEr: N-acetylmannosamine 6-phosphate epimerase | N-acetyl-D-mannosamine 6-phosphate(2-) ⇌ N-acetyl-D-glucosamine 6-phosphate(2-) | cytosol | 5.1.3.9 | BN1645_RS22475 | -
AGDC: N-Acetylglucosamine-6-Phosphate Deacetylase | N-acetyl-D-glucosamine 6-phosphate(2-) + H2O → Acetate + D-Glucosamine 6-phosphate | cytosol | 3.5.1.25 | BN1645_RS12900 | -
G6PDA: Glucosamine-6-Phosphate Deaminase | D-Glucosamine 6-phosphate + H2O → D-Fructose 6-phosphate + Ammonium | cytosol | 3.5.99.6 | BN1645_RS12895 | -
GF6PTA: Glutamine-Fructose-6-Phosphate Transaminase | D-Fructose 6-phosphate + L-glutamine → D-Glucosamine 6-phosphate + L-glutamate | cytosol | 2.6.1.16 | BN1645_RS20000 | -
UAG2EMA: UDP-N-acetyl-D-glucosamine 2-epimerase (Hydrolysis) | H2O + UDP-N-acetyl-alpha-D-glucosamine(2-) ⇌ N-acetyl-D-mannosamine + H+ + UDP | cytosol | 3.2.1.183, 5.1.3.14, 5.1.3.7 | BN1645_RS19280 | -
AHEXASE3: Hexosaminidase | N,N-diacetylchitobiose + H2O ⇌ 2 N-acetyl-D-glucosamine | cytosol | 3.2.1.52 | BN1645_RS17535 or BN1645_RS02890 | -
UAGDP: UDP-N-Acetylglucosamine Diphosphorylase | N-Acetyl-D-glucosamine 1-phosphate + H+ + UTP → Diphosphate + UDP-N-acetyl-alpha-D-glucosamine(2-) | cytosol | 2.7.7.23 | BN1645_RS19995 and BN1645_RS19995 | -
UAG2E: UDP-N-acetylglucosamine 2-epimerase | UDP-N-acetyl-alpha-D-glucosamine(2-) ⇌ UDP-N-acetyl-D-mannosamine | cytosol | 5.1.3.14 | BN1645_RS19280 | -
UACMAMO: UDP-N-acetyl-D-mannosamine oxidoreductase | H2O + 2 NAD+ + UDP-N-acetyl-D-mannosamine → 3 H+ + 2 NADH + UDP-N-acetyl-D-mannosaminouronate | cytosol | 1.1.1.336 | BN1645_RS19275 | -
UAG4E: UDP-N-Acetylglucosamine 4-Epimerase | UDP-N-acetyl-alpha-D-glucosamine(2-) ⇌ UDP-N-acetyl-D-galactosamine(2-) | cytosol | 5.1.3.7 | BN1645_RS12530 or BN1645_RS12530 | -
UAGAAT: UDP-N-acetylglucosamine acyltransferase | (R)-3-Hydroxytetradecanoyl-[acyl-carrier protein] + UDP-N-acetyl-alpha-D-glucosamine(2-) ⇌ acyl carrier protein + UDP-3-O-(3-hydroxytetradecanoyl)-N-acetylglucosamine | cytosol | 2.3.1.129 | BN1645_RS15455 | -
UAGCVT_r: UDP-N-acetylglucosamine 1-carboxyvinyltransferase (EC 2.5.1.7) | Phosphoenolpyruvate + UDP-N-acetyl-alpha-D-glucosamine(2-) ⇌ phosphate + UDP-N-acetyl-3-O-(1-carboxyvinyl)-D-glucosamine | cytosol | 2.5.1.7 | BN1645_RS22605 | -

Genes: BN1645_RS22465, BN1645_RS12900, BN1645_RS17535, BN1645_RS02890, BN1645_RS22475, BN1645_RS22480, BN1645_RS00445, BN1645_RS12895, BN1645_RS20000, BN1645_RS19275, BN1645_RS19280, BN1645_RS12530, BN1645_RS15455, BN1645_RS22605, BN1645_RS19995